A KEGG organism pathway
Organism: Selaginella moellendorffii (Eukaryotes > Plants > other Vascular plants > Ferns) (part 4 of 16)
Derived from the reference map by orthology, which does not show that the pathway is active here.

Reaction sequence 20:
1) L-Leucine <=> 4-Methyl-2-oxopentanoate. L-Leucine + 2-Oxoglutarate <=> 4-Methyl-2-oxopentanoate + L-Glutamate (R01090, EC 2.6.1.42). Catalysed by branched-chain amino acid aminotransferase: SELMODRAFT_124468, SELMODRAFT_168793, SELMODRAFT_185528, SELMODRAFT_75349.
2) 4-Methyl-2-oxopentanoate + Enzyme N6-(lipoyl)lysine => [Dihydrolipoyllysine-residue (2-methylpropanoyl)transferase] S-(3-methylbutanoyl)dihydrolipoyllysine. 4-Methyl-2-oxopentanoate + Thiamin diphosphate <=> 3-Methyl-1-hydroxybutyl-ThPP + CO2 (R07601, EC 1.2.4.4). Catalysed by 2-oxoisovalerate dehydrogenase E1 component subunit alpha: SELMODRAFT_150961, SELMODRAFT_169956; 2-oxoisovalerate dehydrogenase E1 component subunit beta: SELMODRAFT_100348, SELMODRAFT_118501. Then: 3-Methyl-1-hydroxybutyl-ThPP + Enzyme N6-(lipoyl)lysine <=> [Dihydrolipoyllysine-residue (2-methylpropanoyl)transferase] S-(3-methylbutanoyl)dihydrolipoyllysine + Thiamin diphosphate (R07602, EC 1.2.4.4). Catalysed by 2-oxoisovalerate dehydrogenase E1 component subunit alpha: SELMODRAFT_150961, SELMODRAFT_169956; 2-oxoisovalerate dehydrogenase E1 component subunit beta: SELMODRAFT_100348, SELMODRAFT_118501.
3) [Dihydrolipoyllysine-residue (2-methylpropanoyl)transferase] S-(3-methylbutanoyl)dihydrolipoyllysine <=> 3-Methylbutanoyl-CoA + Enzyme N6-(dihydrolipoyl)lysine. 3-Methylbutanoyl-CoA + Enzyme N6-(dihydrolipoyl)lysine <=> CoA + [Dihydrolipoyllysine-residue (2-methylpropanoyl)transferase] S-(3-methylbutanoyl)dihydrolipoyllysine (R04097, EC 2.3.1.168). Catalysed by 2-oxoisovalerate dehydrogenase E2 component (dihydrolipoyl transacylase): SELMODRAFT_82229, SELMODRAFT_85726.
4) Enzyme N6-(dihydrolipoyl)lysine <=> Enzyme N6-(lipoyl)lysine. Enzyme N6-(dihydrolipoyl)lysine + NAD+ <=> Enzyme N6-(lipoyl)lysine + NADH + H+ (R07618, EC 1.8.1.4). Catalysed by dihydrolipoyl dehydrogenase: SELMODRAFT_116004, SELMODRAFT_134914, SELMODRAFT_270051, SELMODRAFT_445122.
5) From the product of step 3: 3-Methylbutanoyl-CoA <=> 3-Methylcrotonyl-CoA. 3-Methylbutanoyl-CoA + FAD <=> 3-Methylcrotonyl-CoA + FADH2 (R04095, EC 1.3.8.4, 1.3.8.7). Catalysed by acyl-CoA dehydrogenase: SELMODRAFT_233033, SELMODRAFT_444204; isovaleryl-CoA dehydrogenase: SELMODRAFT_428295, SELMODRAFT_448534.
6) 3-Methylcrotonyl-CoA <=> 3-Methylglutaconyl-CoA. ATP + 3-Methylcrotonyl-CoA + HCO3- <=> ADP + Orthophosphate + 3-Methylglutaconyl-CoA (R04138, EC 6.4.1.4). Catalysed by 3-methylcrotonyl-CoA carboxylase alpha subunit: SELMODRAFT_171851, SELMODRAFT_411767, SELMODRAFT_411779, SELMODRAFT_411783, SELMODRAFT_77392; 3-methylcrotonyl-CoA carboxylase beta subunit: SELMODRAFT_182941, SELMODRAFT_267963.
7) 3-Methylglutaconyl-CoA <=> (S)-3-Hydroxy-3-methylglutaryl-CoA. (S)-3-Hydroxy-3-methylglutaryl-CoA <=> 3-Methylglutaconyl-CoA + H2O (R02085, EC 4.2.1.18). Catalysed by methylglutaconyl-CoA hydratase: SELMODRAFT_125455, SELMODRAFT_232742.
8) (S)-3-Hydroxy-3-methylglutaryl-CoA <=> Acetoacetate. (S)-3-Hydroxy-3-methylglutaryl-CoA <=> Acetyl-CoA + Acetoacetate (R01360, EC 4.1.3.4). Catalysed by hydroxymethylglutaryl-CoA lyase: SELMODRAFT_118899, SELMODRAFT_131779.

Reaction sequence 21 (genes listed for only part of it):
1) L-Aspartate <=> 4-Phospho-L-aspartate. ATP + L-Aspartate <=> ADP + 4-Phospho-L-aspartate (R00480, EC 2.7.2.4). Catalysed by aspartate kinase: SELMODRAFT_142417, SELMODRAFT_162121; bifunctional aspartokinase / homoserine dehydrogenase 1: SELMODRAFT_267519, SELMODRAFT_80442.
2) 4-Phospho-L-aspartate <=> L-Aspartate 4-semialdehyde. L-Aspartate 4-semialdehyde + Orthophosphate + NADP+ <=> 4-Phospho-L-aspartate + NADPH + H+ (R02291, EC 1.2.1.11). Catalysed by aspartate-semialdehyde dehydrogenase: SELMODRAFT_145440, SELMODRAFT_93675.
3) L-Aspartate 4-semialdehyde <=> L-Homoserine. L-Homoserine + NAD+ <=> L-Aspartate 4-semialdehyde + NADH + H+ (R01773, EC 1.1.1.3). Catalysed by homoserine dehydrogenase: SELMODRAFT_95037; bifunctional aspartokinase / homoserine dehydrogenase 1: SELMODRAFT_267519, SELMODRAFT_80442. Alternatively: L-Homoserine + NADP+ <=> L-Aspartate 4-semialdehyde + NADPH + H+ (R01775, EC 1.1.1.3). Catalysed by homoserine dehydrogenase: SELMODRAFT_95037; bifunctional aspartokinase / homoserine dehydrogenase 1: SELMODRAFT_267519, SELMODRAFT_80442.
4) L-Homoserine <=> O-Succinyl-L-homoserine. Succinyl-CoA + L-Homoserine <=> CoA + O-Succinyl-L-homoserine (R01777, EC 2.3.1.46). Catalysed by homoserine O-acetyltransferase/O-succinyltransferase: SELMODRAFT_406061, SELMODRAFT_428088.
5) O-Succinyl-L-homoserine <=> L-Cystathionine. Reaction R03260. No gene is listed for this step.
6) From the product of step 3: L-Homoserine <=> O-Phospho-L-homoserine. ATP + L-Homoserine <=> ADP + O-Phospho-L-homoserine (R01771, EC 2.7.1.39). Catalysed by homoserine kinase: SELMODRAFT_117403, SELMODRAFT_422443, SELMODRAFT_85034.
7) O-Phospho-L-homoserine <=> L-Cystathionine. O-Phospho-L-homoserine + L-Cysteine <=> L-Cystathionine + Orthophosphate (R13363, EC 2.5.1.160). Catalysed by plant cystathionine gamma-synthase: SELMODRAFT_143363, SELMODRAFT_155550.
8) L-Cystathionine <=> L-Homocysteine. L-Cystathionine + H2O <=> L-Homocysteine + Ammonia + Pyruvate (R01286, EC 4.4.1.13). Catalysed by cysteine-S-conjugate beta-lyase: SELMODRAFT_165967, SELMODRAFT_232362.
9) L-Homocysteine <=> L-Methionine. 5-Methyltetrahydropteroyltri-L-glutamate + L-Homocysteine <=> Tetrahydropteroyltri-L-glutamate + L-Methionine (R04405, EC 2.1.1.14). Catalysed by 5-methyltetrahydropteroyltriglutamate--homocysteine methyltransferase: SELMODRAFT_162950, SELMODRAFT_171028.

Reaction sequence 22:
1) D-Glyceraldehyde 3-phosphate + Pyruvate <=> 1-Deoxy-D-xylulose 5-phosphate. Pyruvate + D-Glyceraldehyde 3-phosphate <=> 1-Deoxy-D-xylulose 5-phosphate + CO2 (R05636, EC 2.2.1.7). Catalysed by 1-deoxy-D-xylulose-5-phosphate synthase: DXS (SELMODRAFT_143534), SELMODRAFT_268187, SELMODRAFT_268893, SELMODRAFT_427859.
2) 1-Deoxy-D-xylulose 5-phosphate <=> 2-C-Methyl-D-erythritol 4-phosphate. 2-C-Methyl-D-erythritol 4-phosphate + NADP+ <=> 1-Deoxy-D-xylulose 5-phosphate + NADPH + H+ (R05688, EC 1.1.1.267). Catalysed by 1-deoxy-D-xylulose-5-phosphate reductoisomerase: SELMODRAFT_229487, SELMODRAFT_229643.
3) 2-C-Methyl-D-erythritol 4-phosphate <=> 4-(Cytidine 5'-diphospho)-2-C-methyl-D-erythritol. 2-C-Methyl-D-erythritol 4-phosphate + CTP <=> 4-(Cytidine 5'-diphospho)-2-C-methyl-D-erythritol + Diphosphate (R05633, EC 2.7.7.60). Catalysed by 2-C-methyl-D-erythritol 4-phosphate cytidylyltransferase: SELMODRAFT_117940, SELMODRAFT_73567.
4) 4-(Cytidine 5'-diphospho)-2-C-methyl-D-erythritol <=> 2-Phospho-4-(cytidine 5'-diphospho)-2-C-methyl-D-erythritol. 4-(Cytidine 5'-diphospho)-2-C-methyl-D-erythritol + ATP <=> 2-Phospho-4-(cytidine 5'-diphospho)-2-C-methyl-D-erythritol + ADP (R05634, EC 2.7.1.148). Catalysed by 4-diphosphocytidyl-2-C-methyl-D-erythritol kinase: SELMODRAFT_180163, SELMODRAFT_74466.
5) 2-Phospho-4-(cytidine 5'-diphospho)-2-C-methyl-D-erythritol <=> 2-C-Methyl-D-erythritol 2,4-cyclodiphosphate. 2-Phospho-4-(cytidine 5'-diphospho)-2-C-methyl-D-erythritol <=> 2-C-Methyl-D-erythritol 2,4-cyclodiphosphate + CMP (R05637, EC 4.6.1.12). Catalysed by 2-C-methyl-D-erythritol 2,4-cyclodiphosphate synthase: SELMODRAFT_130637, SELMODRAFT_90975.
6) 2-C-Methyl-D-erythritol 2,4-cyclodiphosphate <=> 1-Hydroxy-2-methyl-2-butenyl 4-diphosphate. 2-C-Methyl-D-erythritol 2,4-cyclodiphosphate + 2 Reduced ferredoxin <=> 1-Hydroxy-2-methyl-2-butenyl 4-diphosphate + H2O + 2 Oxidized ferredoxin (R08689, EC 1.17.7.1). Catalysed by (E)-4-hydroxy-3-methylbut-2-enyl-diphosphate synthase: SELMODRAFT_149035, SELMODRAFT_158184. Alternatively: 1-Hydroxy-2-methyl-2-butenyl 4-diphosphate + H2O + Oxidized flavodoxin <=> 2-C-Methyl-D-erythritol 2,4-cyclodiphosphate + Reduced flavodoxin (R10859, EC 1.17.7.3). Catalysed by (E)-4-hydroxy-3-methylbut-2-enyl-diphosphate synthase: SELMODRAFT_149035, SELMODRAFT_158184.
7) 1-Hydroxy-2-methyl-2-butenyl 4-diphosphate <=> Isopentenyl diphosphate. 1-Hydroxy-2-methyl-2-butenyl 4-diphosphate + 2 Reduced ferredoxin + 2 H+ <=> Isopentenyl diphosphate + 2 Oxidized ferredoxin + H2O (R05884, EC 1.17.7.4). Catalysed by 4-hydroxy-3-methylbut-2-en-1-yl diphosphate reductase: SELMODRAFT_163924, SELMODRAFT_270627, SELMODRAFT_408398.
8) Isopentenyl diphosphate <=> Dimethylallyl diphosphate (R01123, EC 5.3.3.2). Catalysed by isopentenyl-diphosphate Delta-isomerase: SELMODRAFT_139849, SELMODRAFT_144395.

Reaction sequence 23:
1) L-Aspartate <=> 4-Phospho-L-aspartate. Reaction R00480 (SELMODRAFT_142417, SELMODRAFT_162121, SELMODRAFT_267519, SELMODRAFT_80442), as in step 1 of reaction sequence 21.
2) 4-Phospho-L-aspartate <=> L-Aspartate 4-semialdehyde. Reaction R02291 (SELMODRAFT_145440, SELMODRAFT_93675), as in step 2 of reaction sequence 21.
3) L-Aspartate 4-semialdehyde <=> (2S,4S)-4-Hydroxy-2,3,4,5-tetrahydrodipicolinate. L-Aspartate 4-semialdehyde + Pyruvate <=> (2S,4S)-4-Hydroxy-2,3,4,5-tetrahydrodipicolinate + H2O (R10147, EC 4.3.3.7). Catalysed by 4-hydroxy-tetrahydrodipicolinate synthase: SELMODRAFT_117275, SELMODRAFT_179125.
4) (2S,4S)-4-Hydroxy-2,3,4,5-tetrahydrodipicolinate <=> 2,3,4,5-Tetrahydrodipicolinate. 2,3,4,5-Tetrahydrodipicolinate + NAD+ + H2O <=> (2S,4S)-4-Hydroxy-2,3,4,5-tetrahydrodipicolinate + NADH + H+ (R04198, EC 1.17.1.8). Catalysed by 4-hydroxy-tetrahydrodipicolinate reductase: SELMODRAFT_108503, SELMODRAFT_168311. Alternatively: 2,3,4,5-Tetrahydrodipicolinate + NADP+ + H2O <=> (2S,4S)-4-Hydroxy-2,3,4,5-tetrahydrodipicolinate + NADPH + H+ (R04199, EC 1.17.1.8). Catalysed by 4-hydroxy-tetrahydrodipicolinate reductase: SELMODRAFT_108503, SELMODRAFT_168311.
5) 2,3,4,5-Tetrahydrodipicolinate <=> LL-2,6-Diaminoheptanedioate. LL-2,6-Diaminoheptanedioate + 2-Oxoglutarate <=> 2,3,4,5-Tetrahydrodipicolinate + L-Glutamate + H2O (R07613, EC 2.6.1.83). Catalysed by LL-diaminopimelate aminotransferase: SELMODRAFT_444047, SELMODRAFT_448443.
6) LL-2,6-Diaminoheptanedioate <=> meso-2,6-Diaminoheptanedioate (R02735, EC 5.1.1.7). Catalysed by diaminopimelate epimerase: SELMODRAFT_114596, SELMODRAFT_132079, SELMODRAFT_170203, SELMODRAFT_93006.
7) meso-2,6-Diaminoheptanedioate <=> L-Lysine. meso-2,6-Diaminoheptanedioate <=> L-Lysine + CO2 (R00451, EC 4.1.1.20). Catalysed by diaminopimelate decarboxylase: SELMODRAFT_182543.

Reaction sequence 24:
1) ADP <=> dADP. dADP + Thioredoxin disulfide + H2O <=> Thioredoxin + ADP (R02017, EC 1.17.4.1). Catalysed by ribonucleoside-diphosphate reductase subunit M1: SELMODRAFT_109545, SELMODRAFT_156827; ribonucleoside-diphosphate reductase subunit M2: SELMODRAFT_173451, SELMODRAFT_175019.
2) dADP <=> dATP. ATP + dADP <=> ADP + dATP (R01137, EC 2.7.4.6). Catalysed by nucleoside-diphosphate kinase: NDPK1-2 (SELMODRAFT_109077), NDPK1-1 (SELMODRAFT_171292), NDPK2-1 (SELMODRAFT_174713), NDPK3-2 (SELMODRAFT_228272), NDPK3-1 (SELMODRAFT_270355), SELMODRAFT_415299, NDPK2-2 (SELMODRAFT_443584), SELMODRAFT_77448, SELMODRAFT_83086.
3) New starting compound: GDP <=> dGDP. dGDP + Thioredoxin disulfide + H2O <=> GDP + Thioredoxin (R02019, EC 1.17.4.1). Catalysed by ribonucleoside-diphosphate reductase subunit M1: SELMODRAFT_109545, SELMODRAFT_156827; ribonucleoside-diphosphate reductase subunit M2: SELMODRAFT_173451, SELMODRAFT_175019.
4) dGDP <=> dGTP. ATP + dGDP <=> ADP + dGTP (R01857, EC 2.7.4.6). Catalysed by nucleoside-diphosphate kinase: NDPK1-2, NDPK1-1, NDPK2-1, NDPK3-2, NDPK3-1, SELMODRAFT_415299, NDPK2-2, SELMODRAFT_77448, SELMODRAFT_83086.
5) New starting compound: CDP <=> dCDP. dCDP + Thioredoxin disulfide + H2O <=> Thioredoxin + CDP (R02024, EC 1.17.4.1). Catalysed by ribonucleoside-diphosphate reductase subunit M1: SELMODRAFT_109545, SELMODRAFT_156827; ribonucleoside-diphosphate reductase subunit M2: SELMODRAFT_173451, SELMODRAFT_175019.
6) dCDP <=> dCTP. ATP + dCDP <=> ADP + dCTP (R02326, EC 2.7.4.6). Catalysed by nucleoside-diphosphate kinase: NDPK1-2, NDPK1-1, NDPK2-1, NDPK3-2, NDPK3-1, SELMODRAFT_415299, NDPK2-2, SELMODRAFT_77448, SELMODRAFT_83086.
7) New starting compound: UDP <=> dUDP. dUDP + Thioredoxin disulfide + H2O <=> Thioredoxin + UDP (R02018, EC 1.17.4.1). Catalysed by ribonucleoside-diphosphate reductase subunit M1: SELMODRAFT_109545, SELMODRAFT_156827; ribonucleoside-diphosphate reductase subunit M2: SELMODRAFT_173451, SELMODRAFT_175019.
8) dUDP <=> dUTP. ATP + dUDP <=> ADP + dUTP (R02331, EC 2.7.4.6). Catalysed by nucleoside-diphosphate kinase: NDPK1-2, NDPK1-1, NDPK2-1, NDPK3-2, NDPK3-1, SELMODRAFT_415299, NDPK2-2, SELMODRAFT_77448, SELMODRAFT_83086.

Reaction sequence 25:
1) Oxaloacetate + Acetyl-CoA <=> Citrate. Citrate + CoA <=> Acetyl-CoA + H2O + Oxaloacetate (R00351, EC 2.3.3.1). Catalysed by citrate synthase: SELMODRAFT_109043, SELMODRAFT_146083, SELMODRAFT_228235, SELMODRAFT_231002, SELMODRAFT_266549, SELMODRAFT_411022, SELMODRAFT_93920.
2) Citrate <=> Isocitrate. Citrate <=> cis-Aconitate + H2O (R01325, EC 4.2.1.3). Catalysed by aconitate hydratase: SELMODRAFT_132907, SELMODRAFT_133937, SELMODRAFT_443331, SELMODRAFT_444572. Then: Isocitrate <=> cis-Aconitate + H2O (R01900, EC 4.2.1.3). Catalysed by aconitate hydratase: SELMODRAFT_132907, SELMODRAFT_133937, SELMODRAFT_443331, SELMODRAFT_444572. Alternatively: Citrate <=> Isocitrate (R01324, EC 4.2.1.3). Catalysed by aconitate hydratase: SELMODRAFT_132907, SELMODRAFT_133937, SELMODRAFT_443331, SELMODRAFT_444572.
3) Isocitrate <=> 2-Oxoglutarate. Isocitrate + NADP+ <=> Oxalosuccinate + NADPH + H+ (R01899, EC 1.1.1.42). Catalysed by isocitrate dehydrogenase: SELMODRAFT_129507, SELMODRAFT_267315, SELMODRAFT_268459, SELMODRAFT_84397. Then: Oxalosuccinate <=> 2-Oxoglutarate + CO2 (R00268, EC 1.1.1.42). Catalysed by isocitrate dehydrogenase: SELMODRAFT_129507, SELMODRAFT_267315, SELMODRAFT_268459, SELMODRAFT_84397. Alternatively: Isocitrate + NADP+ <=> 2-Oxoglutarate + CO2 + NADPH + H+ (R00267, EC 1.1.1.42). Catalysed by isocitrate dehydrogenase: SELMODRAFT_129507, SELMODRAFT_267315, SELMODRAFT_268459, SELMODRAFT_84397. Alternatively: Isocitrate + NAD+ <=> 2-Oxoglutarate + CO2 + NADH + H+ (R00709, EC 1.1.1.41). Catalysed by isocitrate dehydrogenase (NAD+): SELMODRAFT_160113, SELMODRAFT_231507, SELMODRAFT_233612, SELMODRAFT_234763.

Reaction sequence 26:
1) D-Fructose 6-phosphate <=> D-Mannose 6-phosphate. D-Mannose 6-phosphate <=> D-Fructose 6-phosphate (R00772, EC 5.3.1.8). Catalysed by mannose-6-phosphate isomerase: SELMODRAFT_125724, SELMODRAFT_129293.
2) D-Mannose 6-phosphate <=> D-Mannose 1-phosphate (R01818, EC 5.4.2.8). Catalysed by phosphomannomutase: SELMODRAFT_163852, SELMODRAFT_86440.
3) D-Mannose 1-phosphate <=> GDP-mannose. GTP + D-Mannose 1-phosphate <=> Diphosphate + GDP-mannose (R00885, EC 2.7.7.13). Catalysed by mannose-1-phosphate guanylyltransferase: SELMODRAFT_104991, SELMODRAFT_168373, SELMODRAFT_182999, SELMODRAFT_185648, SELMODRAFT_267755, SELMODRAFT_271290.
4) GDP-mannose <=> GDP-L-galactose (R00889, EC 5.1.3.18). Catalysed by GDP-D-mannose 3', 5'-epimerase: SELMODRAFT_110416, SELMODRAFT_128181, SELMODRAFT_157784, SELMODRAFT_178232, SELMODRAFT_272082, SELMODRAFT_406366, SELMODRAFT_76013, SELMODRAFT_76257, SELMODRAFT_79000, SELMODRAFT_83391.
5) GDP-L-galactose <=> beta-L-Galactose 1-phosphate. GDP-L-galactose + D-Mannose 1-phosphate <=> beta-L-Galactose 1-phosphate + GDP-mannose (R07678, EC 2.7.7.69). Catalysed by GDP-L-galactose phosphorylase: SELMODRAFT_105410, SELMODRAFT_110588, SELMODRAFT_139516, SELMODRAFT_427287, SELMODRAFT_439945, SELMODRAFT_99090.
6) beta-L-Galactose 1-phosphate <=> L-Galactose. beta-L-Galactose 1-phosphate + H2O <=> L-Galactose + Orthophosphate (R07674, EC 3.1.3.93). Catalysed by inositol-phosphate phosphatase / L-galactose 1-phosphate phosphatase: SELMODRAFT_232297, SELMODRAFT_234860; inositol-phosphate phosphatase / L-galactose 1-phosphate phosphatase / histidinol-phosphatase: SELMODRAFT_270021, SELMODRAFT_81253.
7) L-Galactose <=> L-Galactono-1,4-lactone. L-Galactose + NAD+ <=> L-Galactono-1,4-lactone + NADH + H+ (R07675, EC 1.1.1.316). Catalysed by L-galactose dehydrogenase: SELMODRAFT_109892, SELMODRAFT_123995, SELMODRAFT_124085, SELMODRAFT_153099.
8) L-Galactono-1,4-lactone <=> Ascorbate. L-Galactono-1,4-lactone + 2 Ferricytochrome c <=> Ascorbate + 2 Ferrocytochrome c + 2 H+ (R00640, EC 1.3.2.3). Catalysed by L-galactono-1,4-lactone dehydrogenase: SELMODRAFT_105274, SELMODRAFT_98882.

Reaction sequence 27:
1) Gibberellin A12 <=> Gibberellin A15 open lactone. Gibberellin A12 + 2-Oxoglutarate + Oxygen <=> Gibberellin A15 open lactone + Succinate + CO2 (R06322, EC 1.14.11.12). Catalysed by gibberellin-44 dioxygenase: GA20ox-1 (SELMODRAFT_450785).
2) Gibberellin A15 open lactone <=> Gibberellin A24. Gibberellin A15 open lactone + 2-Oxoglutarate + Oxygen <=> Gibberellin A24 + Succinate + CO2 + H2O (R06323, EC 1.14.11.12). Catalysed by gibberellin-44 dioxygenase: GA20ox-1.
3) Gibberellin A24 <=> Gibberellin A9. Gibberellin A24 <=> Gibberellin A9 + CO2 (R06326, EC 1.14.11.12). Catalysed by gibberellin-44 dioxygenase: GA20ox-1.
4) Gibberellin A9 <=> Gibberellin A4. Gibberellin A9 + 2-Oxoglutarate + Oxygen <=> Gibberellin A4 + Succinate + CO2 (R06336, EC 1.14.11.15). Catalysed by gibberellin 3beta-dioxygenase: GA3ox-1 (SELMODRAFT_450789), GA3ox-2 (SELMODRAFT_450793).
5) New starting compound: Gibberellin A53 <=> Gibberellin A44 diacid. Gibberellin A53 + 2-Oxoglutarate + Oxygen <=> Gibberellin A44 diacid + Succinate + CO2 (R05097, EC 1.14.11.12). Catalysed by gibberellin-44 dioxygenase: GA20ox-1.
6) Gibberellin A44 diacid <=> Gibberellin A19. Gibberellin A44 diacid + 2-Oxoglutarate + Oxygen <=> Gibberellin A19 + Succinate + CO2 + H2O (R03806, EC 1.14.11.12). Catalysed by gibberellin-44 dioxygenase: GA20ox-1.
7) Gibberellin A19 <=> Gibberellin A20. Gibberellin A19 + 2 2-Oxoglutarate + 2 Oxygen <=> Gibberellin A20 + 3 CO2 + 2 Succinate + H2O (R03807, EC 1.14.11.12). Catalysed by gibberellin-44 dioxygenase: GA20ox-1.
8) Gibberellin A20 <=> Gibberellin A1. Gibberellin A20 + 2-Oxoglutarate + Oxygen <=> Gibberellin A1 + Succinate + CO2 (R03009, EC 1.14.11.15). Catalysed by gibberellin 3beta-dioxygenase: GA3ox-1, GA3ox-2.

Reaction sequence 28:
1) Phosphoenolpyruvate + D-Erythrose 4-phosphate <=> 2-Dehydro-3-deoxy-D-arabino-heptonate 7-phosphate. Phosphoenolpyruvate + D-Erythrose 4-phosphate + H2O <=> 2-Dehydro-3-deoxy-D-arabino-heptonate 7-phosphate + Orthophosphate (R01826, EC 2.5.1.54). Catalysed by 3-deoxy-7-phosphoheptulonate synthase: SELMODRAFT_174150, SELMODRAFT_185647.
2) 2-Dehydro-3-deoxy-D-arabino-heptonate 7-phosphate <=> 3-Dehydroquinate. 2-Dehydro-3-deoxy-D-arabino-heptonate 7-phosphate <=> 3-Dehydroquinate + Orthophosphate (R03083, EC 4.2.3.4). Catalysed by 3-dehydroquinate synthase: SELMODRAFT_118982, SELMODRAFT_131934.
3) 3-Dehydroquinate <=> 3-Dehydroshikimate. 3-Dehydroquinate <=> 3-Dehydroshikimate + H2O (R03084, EC 4.2.1.10). Catalysed by 3-dehydroquinate dehydratase / shikimate dehydrogenase: SELMODRAFT_233322, SELMODRAFT_269650.
4) 3-Dehydroshikimate <=> Shikimate. Shikimate + NADP+ <=> 3-Dehydroshikimate + NADPH + H+ (R02413, EC 1.1.1.25). Catalysed by 3-dehydroquinate dehydratase / shikimate dehydrogenase: SELMODRAFT_233322, SELMODRAFT_269650.
5) Shikimate <=> Shikimate 3-phosphate. ATP + Shikimate <=> ADP + Shikimate 3-phosphate (R02412, EC 2.7.1.71). Catalysed by shikimate kinase: SELMODRAFT_147242, SELMODRAFT_169767, SELMODRAFT_409286, SELMODRAFT_411357.
6) Shikimate 3-phosphate <=> 5-O-(1-Carboxyvinyl)-3-phosphoshikimate. Phosphoenolpyruvate + Shikimate 3-phosphate <=> Orthophosphate + 5-O-(1-Carboxyvinyl)-3-phosphoshikimate (R03460, EC 2.5.1.19). Catalysed by 3-phosphoshikimate 1-carboxyvinyltransferase: SELMODRAFT_162776, SELMODRAFT_270937.
7) 5-O-(1-Carboxyvinyl)-3-phosphoshikimate <=> Chorismate. 5-O-(1-Carboxyvinyl)-3-phosphoshikimate <=> Chorismate + Orthophosphate (R01714, EC 4.2.3.5). Catalysed by chorismate synthase: SELMODRAFT_105551, SELMODRAFT_173197.

Reaction sequence 29:
1) Acetyl-CoA <=> Acetoacetyl-CoA. Reaction R00238 (SELMODRAFT_100946, SELMODRAFT_138839, SELMODRAFT_146037, SELMODRAFT_173909, SELMODRAFT_234869, SELMODRAFT_101898, SELMODRAFT_236388, SELMODRAFT_447769, SELMODRAFT_450889), as in step 28 of reaction sequence 2.
2) Acetoacetyl-CoA + Acetyl-CoA <=> (S)-3-Hydroxy-3-methylglutaryl-CoA. (S)-3-Hydroxy-3-methylglutaryl-CoA + CoA <=> Acetyl-CoA + H2O + Acetoacetyl-CoA (R01978, EC 2.3.3.10). Catalysed by hydroxymethylglutaryl-CoA synthase: SELMODRAFT_121372, SELMODRAFT_123543, SELMODRAFT_179152, SELMODRAFT_228892.
3) (S)-3-Hydroxy-3-methylglutaryl-CoA <=> (R)-Mevalonate. (R)-Mevalonate + CoA + 2 NADP+ <=> (S)-3-Hydroxy-3-methylglutaryl-CoA + 2 NADPH + 2 H+ (R02082, EC 1.1.1.34). Catalysed by hydroxymethylglutaryl-CoA reductase (NADPH): SELMODRAFT_177513, SELMODRAFT_272011.
4) (R)-Mevalonate <=> (R)-5-Phosphomevalonate. ATP + (R)-Mevalonate <=> ADP + (R)-5-Phosphomevalonate (R02245, EC 2.7.1.36). Catalysed by mevalonate kinase: SELMODRAFT_108013, SELMODRAFT_418055, SELMODRAFT_85880.
5) (R)-5-Phosphomevalonate <=> (R)-5-Diphosphomevalonate. ATP + (R)-5-Phosphomevalonate <=> ADP + (R)-5-Diphosphomevalonate (R03245, EC 2.7.4.2). Catalysed by phosphomevalonate kinase: SELMODRAFT_117606, SELMODRAFT_84252.
6) (R)-5-Diphosphomevalonate <=> Isopentenyl diphosphate. ATP + (R)-5-Diphosphomevalonate <=> ADP + Orthophosphate + Isopentenyl diphosphate + CO2 (R01121, EC 4.1.1.33). Catalysed by diphosphomevalonate decarboxylase: SELMODRAFT_135101, SELMODRAFT_268244.
7) Isopentenyl diphosphate <=> Dimethylallyl diphosphate. Reaction R01123 (SELMODRAFT_139849, SELMODRAFT_144395), as in step 8 of reaction sequence 22.

Reaction sequence 30:
1) Chorismate <=> Anthranilate. Chorismate + Ammonia <=> Anthranilate + Pyruvate + H2O (R00985, EC 4.1.3.27). Catalysed by anthranilate synthase component I: SELMODRAFT_122876, SELMODRAFT_414586; anthranilate synthase component II: SELMODRAFT_114887, SELMODRAFT_404845, SELMODRAFT_421049, SELMODRAFT_79368. Alternatively: Chorismate + L-Glutamine <=> Anthranilate + Pyruvate + L-Glutamate (R00986, EC 4.1.3.27). Catalysed by anthranilate synthase component I: SELMODRAFT_122876, SELMODRAFT_414586; anthranilate synthase component II: SELMODRAFT_114887, SELMODRAFT_404845, SELMODRAFT_421049, SELMODRAFT_79368.
2) Anthranilate <=> N-(5-Phospho-D-ribosyl)anthranilate. N-(5-Phospho-D-ribosyl)anthranilate + Diphosphate <=> Anthranilate + 5-Phospho-alpha-D-ribose 1-diphosphate (R01073, EC 2.4.2.18). Catalysed by anthranilate phosphoribosyltransferase: SELMODRAFT_230552, SELMODRAFT_425447.
3) N-(5-Phospho-D-ribosyl)anthranilate <=> 1-(2-Carboxyphenylamino)-1-deoxy-D-ribulose 5-phosphate (R03509, EC 5.3.1.24). Catalysed by phosphoribosylanthranilate isomerase: SELMODRAFT_67644, SELMODRAFT_95048.
4) 1-(2-Carboxyphenylamino)-1-deoxy-D-ribulose 5-phosphate <=> Indoleglycerol phosphate. 1-(2-Carboxyphenylamino)-1-deoxy-D-ribulose 5-phosphate <=> Indoleglycerol phosphate + CO2 + H2O (R03508, EC 4.1.1.48). Catalysed by indole-3-glycerol phosphate synthase: SELMODRAFT_234829, SELMODRAFT_267738, SELMODRAFT_415962, SELMODRAFT_451470.
5) Indoleglycerol phosphate <=> L-Tryptophan. L-Serine + Indoleglycerol phosphate <=> L-Tryptophan + D-Glyceraldehyde 3-phosphate + H2O (R02722, EC 4.2.1.20). Catalysed by tryptophan synthase alpha chain: SELMODRAFT_119759, SELMODRAFT_156443, SELMODRAFT_270960, SELMODRAFT_97357; tryptophan synthase beta chain: SELMODRAFT_179455, SELMODRAFT_85784; tryptophan synthase beta chain: SELMODRAFT_101603, SELMODRAFT_80089.

Reaction sequence 31:
1) L-Glutamate <=> N-Acetyl-L-glutamate. Acetyl-CoA + L-Glutamate <=> CoA + N-Acetyl-L-glutamate (R00259, EC 2.3.1.1). Catalysed by glutamate N-acetyltransferase / amino-acid N-acetyltransferase: SELMODRAFT_107948, SELMODRAFT_86372; amino-acid N-acetyltransferase: SELMODRAFT_125041, SELMODRAFT_175390, SELMODRAFT_235633, SELMODRAFT_449362, SELMODRAFT_89918.
2) N-Acetyl-L-glutamate <=> N-Acetyl-L-glutamate 5-phosphate. ATP + N-Acetyl-L-glutamate <=> ADP + N-Acetyl-L-glutamate 5-phosphate (R02649, EC 2.7.2.8). Catalysed by acetylglutamate kinase: SELMODRAFT_77370, SELMODRAFT_83206.
3) N-Acetyl-L-glutamate 5-phosphate <=> N-Acetyl-L-glutamate 5-semialdehyde. N-Acetyl-L-glutamate 5-semialdehyde + Orthophosphate + NADP+ <=> N-Acetyl-L-glutamate 5-phosphate + NADPH + H+ (R03443, EC 1.2.1.38). Catalysed by N-acetyl-gamma-glutamyl-phosphate reductase: SELMODRAFT_268455, SELMODRAFT_270804.
4) N-Acetyl-L-glutamate 5-semialdehyde <=> N-Acetylornithine. N-Acetylornithine + 2-Oxoglutarate <=> N-Acetyl-L-glutamate 5-semialdehyde + L-Glutamate (R02283, EC 2.6.1.11). Catalysed by acetylornithine aminotransferase: SELMODRAFT_119949, SELMODRAFT_184782, SELMODRAFT_186313, SELMODRAFT_97066.
5) N-Acetylornithine <=> L-Ornithine. N-Acetylornithine + H2O <=> Acetate + L-Ornithine (R00669, EC 3.5.1.14, 3.5.1.16). Catalysed by acetylornithine deacetylase: SELMODRAFT_106336, SELMODRAFT_114521, SELMODRAFT_82518, SELMODRAFT_92972; aminoacylase: SELMODRAFT_120255, SELMODRAFT_406809. Alternatively: N-Acetylornithine + L-Glutamate <=> L-Ornithine + N-Acetyl-L-glutamate (R02282, EC 2.3.1.35). Catalysed by glutamate N-acetyltransferase / amino-acid N-acetyltransferase: SELMODRAFT_107948, SELMODRAFT_86372.

Reaction sequence 32:
1) Uracil <=> 5,6-Dihydrouracil. 5,6-Dihydrouracil + NADP+ <=> Uracil + NADPH + H+ (R00978, EC 1.3.1.2). Catalysed by dihydropyrimidine dehydrogenase (NADP+): SELMODRAFT_80950, SELMODRAFT_88846.
2) 5,6-Dihydrouracil <=> 3-Ureidopropionate. 5,6-Dihydrouracil + H2O <=> 3-Ureidopropionate (R02269, EC 3.5.2.2). Catalysed by dihydropyrimidinase: SELMODRAFT_423681, SELMODRAFT_83918.
3) 3-Ureidopropionate <=> beta-Alanine. 3-Ureidopropionate + H2O <=> beta-Alanine + CO2 + Ammonia (R00905, EC 3.5.1.6). Catalysed by beta-ureidopropionase: SELMODRAFT_142105, SELMODRAFT_88684.
4) New starting compound: Thymine <=> (R)-5,6-Dihydrothymine. (R)-5,6-Dihydrothymine + NADP+ <=> Thymine + NADPH + H+ (R01415, EC 1.3.1.2). Catalysed by dihydropyrimidine dehydrogenase (NADP+): SELMODRAFT_80950, SELMODRAFT_88846.
5) (R)-5,6-Dihydrothymine <=> (R)-3-Ureidoisobutyrate. (R)-5,6-Dihydrothymine + H2O <=> (R)-3-Ureidoisobutyrate (R03055, EC 3.5.2.2). Catalysed by dihydropyrimidinase: SELMODRAFT_423681, SELMODRAFT_83918.
6) (R)-3-Ureidoisobutyrate <=> (R)-3-Amino-2-methylpropanoate. (R)-3-Ureidoisobutyrate + H2O <=> (R)-3-Amino-2-methylpropanoate + CO2 + Ammonia (R04666, EC 3.5.1.6). Catalysed by beta-ureidopropionase: SELMODRAFT_142105, SELMODRAFT_88684.

Reaction sequence 33:
1) Acetyl-CoA + Oxaloacetate <=> Citrate. Reaction R00351 (SELMODRAFT_109043, SELMODRAFT_146083, SELMODRAFT_228235, SELMODRAFT_231002, SELMODRAFT_266549, SELMODRAFT_411022, SELMODRAFT_93920), as in step 1 of reaction sequence 25.
2) Citrate <=> cis-Aconitate. Reaction R01325 (SELMODRAFT_132907, SELMODRAFT_133937, SELMODRAFT_443331, SELMODRAFT_444572), as in step 2 of reaction sequence 25.
3) cis-Aconitate <=> Isocitrate. Reaction R01900 (SELMODRAFT_132907, SELMODRAFT_133937, SELMODRAFT_443331, SELMODRAFT_444572), as in step 2 of reaction sequence 25.
4) Isocitrate <=> Glyoxylate. Isocitrate <=> Succinate + Glyoxylate (R00479, EC 4.1.3.1). Catalysed by isocitrate/methylisocitrate lyase: SELMODRAFT_420727, SELMODRAFT_422019.
5) Acetyl-CoA + Glyoxylate <=> (S)-Malate. (S)-Malate + CoA <=> Acetyl-CoA + H2O + Glyoxylate (R00472, EC 2.3.3.9). Catalysed by malate synthase: SELMODRAFT_169003, SELMODRAFT_229879.

This pathway is Metabolic pathways - Selaginella moellendorffii.
KEGG pathway smo01100
